Pathway: Metabolic pathways - Candidatus Ecksteinia adelgidicola (part 2 of 2)
KEGG pathway eag01100
Organism: Candidatus Ecksteinia adelgidicola (Prokaryotes > Bacteria > other Gammaproteobacteria > unclassified Gammaproteobacteria)
Genes are placed on KEGG's reference pathway by orthology. The organism may not use every step.
Only part of this genome's gene assignments is listed here.

C1-unit interconversion, prokaryotes (module M00140, partly present):
2) 5,10-Methylenetetrahydrofolate <=> 5,10-Methenyltetrahydrofolate. 5,10-Methylenetetrahydrofolate + NADP+ <=> 5,10-Methenyltetrahydrofolate + NADPH (R01220, EC 1.5.1.5). Catalysed by methylenetetrahydrofolate dehydrogenase (NADP+) / methenyltetrahydrofolate cyclohydrolase: folD (F7X37_00020).
3) 5,10-Methenyltetrahydrofolate <=> 10-Formyltetrahydrofolate. 5,10-Methenyltetrahydrofolate + H2O <=> 10-Formyltetrahydrofolate + H+ (R01655, EC 3.5.4.9). Catalysed by methylenetetrahydrofolate dehydrogenase (NADP+) / methenyltetrahydrofolate cyclohydrolase: folD.
4) 10-Formyltetrahydrofolate <=> Tetrahydrofolate. Reaction R00943.

Fatty acid biosynthesis, initiation (module M00082, partly present):
1) Acetyl-CoA <=> Malonyl-CoA. ATP + Acetyl-CoA + HCO3- <=> ADP + Orthophosphate + Malonyl-CoA (R00742, EC 6.4.1.2). Catalysed by acetyl-CoA carboxylase, biotin carboxylase subunit: accC (F7X37_00473); acetyl-CoA carboxylase carboxyl transferase subunit alpha: accA (F7X37_00436); acetyl-CoA carboxylase carboxyl transferase subunit beta: accD (F7X37_00361); acetyl-CoA carboxylase biotin carboxyl carrier protein: accB (F7X37_00474).
2) Malonyl-CoA <=> Malonyl-[acyl-carrier protein]. Malonyl-CoA + Acyl-carrier protein <=> CoA + Malonyl-[acyl-carrier protein] (R01626, EC 2.3.1.39). Catalysed by [acyl-carrier-protein] S-malonyltransferase: fabD (F7X37_00486).
3) From the substrate of step 1: Acetyl-CoA <=> Acetyl-[acyl-carrier protein]. Reaction R01624.
4) Acetyl-[acyl-carrier protein] + Malonyl-[acyl-carrier protein] <=> Acetoacetyl-[acp]. Reaction R04355 (fabB), as in step 1 of module M00083.

Tyrosine biosynthesis, chorismate => HPP => tyrosine (module M00025, partly present):
1) Chorismate <=> Prephenate (R01715, EC 5.4.99.5). Catalysed by chorismate mutase / prephenate dehydrogenase: tyrA (F7X37_00014).
2) Prephenate <=> 3-(4-Hydroxyphenyl)pyruvate. Prephenate + NAD+ <=> 3-(4-Hydroxyphenyl)pyruvate + CO2 + NADH + H+ (R01728, EC 1.3.1.12). Catalysed by chorismate mutase / prephenate dehydrogenase: tyrA.
3) 3-(4-Hydroxyphenyl)pyruvate <=> L-Tyrosine. Reaction R00734.

C10-C20 isoprenoid biosynthesis, bacteria (module M00364, partly present):
1) Dimethylallyl diphosphate + Isopentenyl diphosphate <=> Geranyl diphosphate. Dimethylallyl diphosphate + Isopentenyl diphosphate <=> Diphosphate + Geranyl diphosphate (R01658, EC 2.5.1.1). Catalysed by farnesyl diphosphate synthase: ispA (F7X37_00288).
2) Geranyl diphosphate + Isopentenyl diphosphate <=> trans,trans-Farnesyl diphosphate. Geranyl diphosphate + Isopentenyl diphosphate <=> Diphosphate + trans,trans-Farnesyl diphosphate (R02003, EC 2.5.1.10). Catalysed by farnesyl diphosphate synthase: ispA.
3) trans,trans-Farnesyl diphosphate + Isopentenyl diphosphate <=> Geranylgeranyl diphosphate. Reaction R02061.

Lipoic acid biosynthesis, plants and bacteria, octanoyl-ACP => dihydrolipoyl-E2/H (module M00881, partly present):
1) Octanoyl-[acp] <=> [Lipoyl-carrier protein E2]-N6-octanoyl-L-lysine. Octanoyl-[acp] + Lipoyl-carrier protein E2 <=> [Lipoyl-carrier protein E2]-N6-octanoyl-L-lysine + Acyl-carrier protein (R12427, EC 2.3.1.181). Catalysed by lipoyl(octanoyl) transferase: lipB (F7X37_00305).
2) [Lipoyl-carrier protein E2]-N6-octanoyl-L-lysine <=> Enzyme N6-(dihydrolipoyl)lysine. Reaction R12423.
3) From the substrate of step 1: Octanoyl-[acp] <=> [Glycine cleavage system H]-N6-octanoyl-L-lysine. Octanoyl-[acp] + Glycine cleavage system H <=> [Glycine cleavage system H]-N6-octanoyl-L-lysine + Acyl-carrier protein (R12428, EC 2.3.1.181). Catalysed by lipoyl(octanoyl) transferase: lipB.
4) [Glycine cleavage system H]-N6-octanoyl-L-lysine <=> Dihydrolipoylprotein. Reaction R12424.

Further reactions:
D-Erythrose 4-phosphate + Glycerone phosphate <=> Sedoheptulose 1,7-bisphosphate. Sedoheptulose 1,7-bisphosphate <=> Glycerone phosphate + D-Erythrose 4-phosphate (R01829, EC 4.1.2.13). Catalysed by fructose-bisphosphate aldolase, class II: fbaA.
Dihydropteroate <=> Dihydrofolate. ATP + Dihydropteroate + L-Glutamate <=> ADP + Orthophosphate + Dihydrofolate (R02237, EC 6.3.2.12, 6.3.2.17). Catalysed by dihydrofolate synthase / folylpolyglutamate synthase: folC (F7X37_00362).
Dihydrofolate <=> Tetrahydrofolate. Tetrahydrofolate + NAD+ <=> Dihydrofolate + NADH + H+ (R00936, EC 1.5.1.3). Catalysed by dihydrofolate reductase: F7X37_00356.
Dihydrofolate <=> Tetrahydrofolate. Tetrahydrofolate + NADP+ <=> Dihydrofolate + NADPH + H+ (R00939, EC 1.5.1.3). Catalysed by dihydrofolate reductase: F7X37_00356.
1-(5'-Phosphoribosyl)-5-amino-4-(N-succinocarboxamide)-imidazole <=> 1-(5'-Phosphoribosyl)-5-amino-4-imidazolecarboxamide. 1-(5'-Phosphoribosyl)-5-amino-4-(N-succinocarboxamide)-imidazole <=> Fumarate + 1-(5'-Phosphoribosyl)-5-amino-4-imidazolecarboxamide (R04559, EC 4.3.2.2). Catalysed by adenylosuccinate lyase: purB.
trans-Anhydromevalonate 5-phosphate <=> Isopentenyl phosphate. trans-Anhydromevalonate 5-phosphate <=> Isopentenyl phosphate + CO2 (R12895, EC 4.1.1.126). Catalysed by flavin prenyltransferase: ubiX (F7X37_00257).
L-Glutamate <=> L-Glutamyl-tRNA(Glu). tRNA(Glu) + L-Glutamate + ATP <=> L-Glutamyl-tRNA(Glu) + Diphosphate + AMP (R05578, EC 6.1.1.17). Catalysed by glutamyl-tRNA synthetase: gltX (F7X37_00188).
Glycine <=> Ammonia. Glycine + Tetrahydrofolate + NAD+ <=> 5,10-Methylenetetrahydrofolate + Ammonia + CO2 + NADH + H+ (R01221, EC 1.4.1.27). Catalysed by dihydrolipoyl dehydrogenase: lpdA (F7X37_00477).
Guanosine <=> alpha-D-Ribose 1-phosphate. Guanosine + Orthophosphate <=> Guanine + alpha-D-Ribose 1-phosphate (R02147, EC 2.4.2.1). Catalysed by purine-nucleoside phosphorylase: deoD (F7X37_00071).
Riboflavin <=> FMN. ATP + Riboflavin <=> ADP + FMN (R00549, EC 2.7.1.26). Catalysed by riboflavin kinase / FMN adenylyltransferase: ribF (F7X37_00315).
FMN <=> FAD. ATP + FMN <=> Diphosphate + FAD (R00161, EC 2.7.7.2). Catalysed by riboflavin kinase / FMN adenylyltransferase: ribF.
Thiamin monophosphate <=> Thiamin diphosphate. ATP + Thiamin monophosphate <=> ADP + Thiamin diphosphate (R00617, EC 2.7.4.16). Catalysed by thiamine-monophosphate kinase: thiL (F7X37_00290).
4-Hydroxy-3-polyprenylbenzoate <=> 2-Polyprenylphenol. 2-Polyprenylphenol + CO2 <=> 4-Hydroxy-3-polyprenylbenzoate (R04985, EC 4.1.1.98). Catalysed by flavin prenyltransferase: ubiX.
Enzyme N6-(dihydrolipoyl)lysine <=> Enzyme N6-(lipoyl)lysine. Enzyme N6-(dihydrolipoyl)lysine + NAD+ <=> Enzyme N6-(lipoyl)lysine + NADH + H+ (R07618, EC 1.8.1.4). Catalysed by dihydrolipoyl dehydrogenase: lpdA.
Anthraniloyl-CoA <=> 2-Methylquinolin-4-ol. Anthraniloyl-CoA + 2 Malonyl-CoA <=> 2-Methylquinolin-4-ol + 3 CO2 + 3 CoA (R12049, EC 2.3.1.-). Catalysed by acyl carrier protein: acpP (F7X37_00484).
Pantetheine 4'-phosphate <=> Dephospho-CoA. ATP + Pantetheine 4'-phosphate <=> Diphosphate + Dephospho-CoA (R03035, EC 2.7.7.3). Catalysed by pantetheine-phosphate adenylyltransferase: coaD (F7X37_00377).
Inosine <=> Hypoxanthine. Inosine + Orthophosphate <=> Hypoxanthine + alpha-D-Ribose 1-phosphate (R01863, EC 2.4.2.1). Catalysed by purine-nucleoside phosphorylase: deoD.
8-Amino-7-oxononanoate <=> 7,8-Diaminononanoate. S-Adenosyl-L-methionine + 8-Amino-7-oxononanoate <=> S-Adenosyl-4-methylthio-2-oxobutanoate + 7,8-Diaminononanoate (R03231, EC 2.6.1.62). Catalysed by adenosylmethionine---8-amino-7-oxononanoate aminotransferase: bioA (F7X37_00099).
7,8-Diaminononanoate <=> Dethiobiotin. ATP + 7,8-Diaminononanoate + CO2 <=> ADP + Orthophosphate + Dethiobiotin (R03182, EC 6.3.3.3). Catalysed by dethiobiotin synthetase: bioD1 (F7X37_00100).
Chorismate <=> Anthranilate. Chorismate + Ammonia <=> Anthranilate + Pyruvate + H2O (R00985, EC 4.1.3.27). Catalysed by anthranilate synthase component I: trpE (F7X37_00026); anthranilate synthase component II: trpG (F7X37_00027).
Chorismate <=> Anthranilate. Chorismate + L-Glutamine <=> Anthranilate + Pyruvate + L-Glutamate (R00986, EC 4.1.3.27). Catalysed by anthranilate synthase component I: trpE; anthranilate synthase component II: trpG.
Dephospho-CoA <=> CoA. ATP + Dephospho-CoA <=> ADP + CoA (R00130, EC 2.7.1.24). Catalysed by dephospho-CoA kinase: coaE (F7X37_00355).
8-Amino-7-(carboxyamino)nonanoate <=> Dethiobiotin. 8-Amino-7-(carboxyamino)nonanoate + ATP <=> Dethiobiotin + ADP + Orthophosphate (R12934, EC 6.3.3.3). Catalysed by dethiobiotin synthetase: bioD1.
1D-myo-Inositol 3-phosphate <=> myo-Inositol. 1D-myo-Inositol 3-phosphate + H2O <=> myo-Inositol + Orthophosphate (R01187, EC 3.1.3.25). Catalysed by myo-inositol-1(or 4)-monophosphatase: suhB (F7X37_00261).
Dihydrolipoylprotein <=> Lipoylprotein. Dihydrolipoylprotein + NAD+ <=> Lipoylprotein + NADH + H+ (R03815, EC 1.8.1.4). Catalysed by dihydrolipoyl dehydrogenase: lpdA.
Ubiquinone + NADH + H+ => Ubiquinol + NAD+. Ubiquinone + NADH + H+ + 4 H+ <=> Ubiquinol + NAD+ + 4 H+ (R11945, EC 7.1.1.2). Catalysed by NADH-quinone oxidoreductase subunit A: ndhC (F7X37_00119); NADH-quinone oxidoreductase subunit B: nuoB (F7X37_00118); NADH-quinone oxidoreductase subunit E: nuoE (F7X37_00116); NADH-quinone oxidoreductase subunit F: nuoF (F7X37_00115); NADH-quinone oxidoreductase subunit G: nuoG (F7X37_00114); NADH-quinone oxidoreductase subunit H: nuoH (F7X37_00113); NADH-quinone oxidoreductase subunit I: nuoI (F7X37_00112); NADH-quinone oxidoreductase subunit J: nuoJ (F7X37_00111); NADH-quinone oxidoreductase subunit K: nuoK (F7X37_00110); NADH-quinone oxidoreductase subunit L: nuoL (F7X37_00109); NADH-quinone oxidoreductase subunit M: nuoM (F7X37_00108); NADH-quinone oxidoreductase subunit N: nuoN (F7X37_00107); NADH-quinone oxidoreductase subunit C/D: nuoC (F7X37_00117).
D-Ribose 5-phosphate <=> 5-Phospho-alpha-D-ribose 1-diphosphate. ATP + D-Ribose 5-phosphate <=> AMP + 5-Phospho-alpha-D-ribose 1-diphosphate (R01049, EC 2.7.6.1). Catalysed by ribose-phosphate pyrophosphokinase: prs (F7X37_00207).
2-Oxoadipate <=> Glutaryl-CoA. 2-Oxoadipate + CoA + NAD+ <=> Glutaryl-CoA + CO2 + NADH + H+ (R01933, EC 1.2.1.-). Catalysed by dihydrolipoyl dehydrogenase: lpdA.
Malonyl-[acyl-carrier protein] + Hexadecanoyl-[acp] <=> 3-Oxostearoyl-[acp]. Hexadecanoyl-[acp] + Malonyl-[acyl-carrier protein] <=> 3-Oxostearoyl-[acp] + Acyl-carrier protein + CO2 (R07762, EC 2.3.1.41). Catalysed by 3-oxoacyl-[acyl-carrier-protein] synthase I: fabB.
3-Oxostearoyl-[acp] <=> (3R)-3-Hydroxyoctadecanoyl-[acyl-carrier protein]. 3-Oxostearoyl-[acp] + NADPH + H+ <=> (3R)-3-Hydroxyoctadecanoyl-[acyl-carrier protein] + NADP+ (R07763, EC 1.1.1.100). Catalysed by 3-oxoacyl-[acyl-carrier protein] reductase: fabG.
(3R)-3-Hydroxyoctadecanoyl-[acyl-carrier protein] <=> (2E)-Octadecenoyl-[acp]. (3R)-3-Hydroxyoctadecanoyl-[acyl-carrier protein] <=> (2E)-Octadecenoyl-[acp] + H2O (R07764, EC 2.3.1.-, 4.2.1.-). Catalysed by 3-hydroxyacyl-[acyl-carrier-protein] dehydratase: fabZ.
CoA <=> Acyl-carrier protein. CoA + Apo-[acyl-carrier protein] <=> Adenosine 3',5'-bisphosphate + Acyl-carrier protein (R01625, EC 2.7.8.7). Catalysed by holo-[acyl-carrier protein] synthase: acpS (F7X37_00282).
Crotonoyl-CoA <=> Butanoyl-CoA. Butanoyl-CoA + NAD+ <=> Crotonoyl-CoA + NADH + H+ (R01171, EC 1.3.1.44). Catalysed by enoyl-[acyl-carrier protein] reductase / trans-2-enoyl-CoA reductase (NAD+): fabV.
Propanoyl-CoA <=> Propanoyl phosphate. Propanoyl-CoA + Orthophosphate <=> Propanoyl phosphate + CoA (R00921, EC 2.3.1.8). Catalysed by phosphate acetyltransferase: pta.
L-Glutamate <=> D-Glutamate (R00260, EC 5.1.1.3). Catalysed by glutamate racemase: murI (F7X37_00008).
Pyruvate <=> Acetyl-CoA. Pyruvate + CoA + NAD+ <=> Acetyl-CoA + CO2 + NADH + H+ (R00209, EC 1.2.1.104). Catalysed by pyruvate dehydrogenase E1 component: aceE (F7X37_00479); dihydrolipoyl dehydrogenase: lpdA.
D-Alanine <=> D-Alanyl-D-alanine. ATP + 2 D-Alanine <=> ADP + Orthophosphate + D-Alanyl-D-alanine (R01150, EC 6.3.2.4). Catalysed by D-alanine-D-alanine ligase: ddlB (F7X37_00299).
L-Cysteine + [Enzyme]-cysteine <=> [Enzyme]-S-sulfanylcysteine. [Enzyme]-cysteine + L-Cysteine <=> [Enzyme]-S-sulfanylcysteine + L-Alanine (R07460, EC 2.8.1.7). Catalysed by cysteine desulfurase: iscS (F7X37_00262).
Phosphoenolpyruvate <=> Pyruvate. Nucleoside triphosphate + Pyruvate <=> NDP + Phosphoenolpyruvate (R02320, EC 2.7.1.40). Catalysed by pyruvate kinase: pykF.
2-Oxoglutarate <=> Succinyl-CoA. 2-Oxoglutarate + CoA + NAD+ <=> Succinyl-CoA + CO2 + NADH + H+ (R08549, EC 1.2.1.105). Catalysed by dihydrolipoyl dehydrogenase: lpdA.
GDP <=> GTP. GTP + Pyruvate <=> GDP + Phosphoenolpyruvate (R00430, EC 2.7.1.40). Catalysed by pyruvate kinase: pykF.
Guanine <=> GMP. GMP + Diphosphate <=> Guanine + 5-Phospho-alpha-D-ribose 1-diphosphate (R01229, EC 2.4.2.8). Catalysed by hypoxanthine phosphoribosyltransferase: hpt (F7X37_00063).
Xanthine <=> Xanthosine 5'-phosphate. Xanthosine 5'-phosphate + Diphosphate <=> Xanthine + 5-Phospho-alpha-D-ribose 1-diphosphate (R02142, EC 2.4.2.8). Catalysed by hypoxanthine phosphoribosyltransferase: hpt.
Xanthosine <=> Xanthine. Xanthosine + Orthophosphate <=> Xanthine + alpha-D-Ribose 1-phosphate (R02297, EC 2.4.2.1). Catalysed by purine-nucleoside phosphorylase: deoD.
Deoxyguanosine <=> Guanine. Deoxyguanosine + Orthophosphate <=> Guanine + 2-Deoxy-D-ribose 1-phosphate (R01969, EC 2.4.2.1). Catalysed by purine-nucleoside phosphorylase: deoD.
Dihydrofolate <=> Folate. Dihydrofolate + NAD+ <=> Folate + NADH + H+ (R02235, EC 1.5.1.3). Catalysed by dihydrofolate reductase: F7X37_00356.
Folate <=> Tetrahydrofolate. Tetrahydrofolate + 2 NAD+ <=> Folate + 2 NADH + 2 H+ (R00937, EC 1.5.1.3). Catalysed by dihydrofolate reductase: F7X37_00356.
Tetrahydrofolate <=> 10-Formyltetrahydrofolate. L-Methionyl-tRNA + 10-Formyltetrahydrofolate <=> Tetrahydrofolate + N-Formylmethionyl-tRNA (R03940, EC 2.1.2.9). Catalysed by methionyl-tRNA formyltransferase: fmt (F7X37_00055).
Folate <=> Tetrahydrofolate. Tetrahydrofolate + 2 NADP+ <=> Folate + 2 NADPH + 2 H+ (R00940, EC 1.5.1.3). Catalysed by dihydrofolate reductase: F7X37_00356.
Dihydrofolate <=> Folate. Dihydrofolate + NADP+ <=> Folate + NADPH + H+ (R02236, EC 1.5.1.3). Catalysed by dihydrofolate reductase: F7X37_00356.
P1,P4-Bis(5'-adenosyl)tetraphosphate <=> ADP. P1,P4-Bis(5'-adenosyl)tetraphosphate + H2O <=> 2 ADP (R00125, EC 3.6.1.41). Catalysed by bis(5'-nucleosyl)-tetraphosphatase (symmetrical): apaH (F7X37_00357).
Adenosine <=> Adenine. Adenosine + Orthophosphate <=> Adenine + alpha-D-Ribose 1-phosphate (R01561, EC 2.4.2.1). Catalysed by purine-nucleoside phosphorylase: deoD.
dATP <=> dADP. dATP + Pyruvate <=> dADP + Phosphoenolpyruvate (R01138, EC 2.7.1.40). Catalysed by pyruvate kinase: pykF.
dADP <=> dAMP. ATP + dAMP <=> ADP + dADP (R01547, EC 2.7.4.3). Catalysed by adenylate kinase: adk.
Deoxyadenosine <=> Adenine. Deoxyadenosine + Orthophosphate <=> Adenine + 2-Deoxy-D-ribose 1-phosphate (R02557, EC 2.4.2.1). Catalysed by purine-nucleoside phosphorylase: deoD.
Hypoxanthine <=> Deoxyinosine. Deoxyinosine + Orthophosphate <=> Hypoxanthine + 2-Deoxy-D-ribose 1-phosphate (R02748, EC 2.4.2.1). Catalysed by purine-nucleoside phosphorylase: deoD.
IMP <=> Hypoxanthine. IMP + Diphosphate <=> Hypoxanthine + 5-Phospho-alpha-D-ribose 1-diphosphate (R01132, EC 2.4.2.8). Catalysed by hypoxanthine phosphoribosyltransferase: hpt.
Dimethylallyl diphosphate <=> tRNA containing 6-isopentenyladenosine. Dimethylallyl diphosphate + tRNA adenine <=> Diphosphate + tRNA containing 6-isopentenyladenosine (R01122, EC 2.5.1.75). Catalysed by tRNA dimethylallyltransferase: miaA (F7X37_00049).
D-Fructose 1-phosphate <=> Glycerone phosphate. D-Fructose 1-phosphate <=> Glycerone phosphate + D-Glyceraldehyde (R02568, EC 4.1.2.13). Catalysed by fructose-bisphosphate aldolase, class II: fbaA.
alpha-D-Glucose 6-phosphate <=> alpha-D-Glucose. Protein N(pi)-phospho-L-histidine + D-Glucose <=> Protein histidine + alpha-D-Glucose 6-phosphate (R02738, EC 2.7.1.199). Catalysed by sugar PTS system EIIA component: crr (F7X37_00253); glucose PTS system EIICB or EIICBA component: ptsG (F7X37_00249).
CMP <=> Cytidine. ATP + Cytidine <=> ADP + CMP (R00513, EC 2.7.1.48). Catalysed by uridine kinase: udk (F7X37_00060).
CMP <=> Cytidine. UTP + Cytidine <=> UDP + CMP (R00516). Catalysed by uridine kinase: udk.
CMP <=> Cytidine. GTP + Cytidine <=> GDP + CMP (R00517, EC 2.7.1.48). Catalysed by uridine kinase: udk.
CMP <=> Cytidine. dATP + Cytidine <=> dADP + CMP (R01548). Catalysed by uridine kinase: udk.
CMP <=> Cytidine. dGTP + Cytidine <=> dGDP + CMP (R02091). Catalysed by uridine kinase: udk.
CMP <=> Cytidine. dCTP + Cytidine <=> dCDP + CMP (R02371). Catalysed by uridine kinase: udk.
CMP <=> Cytidine. dUTP + Cytidine <=> dUDP + CMP (R02372). Catalysed by uridine kinase: udk.
CDP <=> CMP. ATP + CMP <=> ADP + CDP (R00512, EC 2.7.4.25). Catalysed by CMP/dCMP kinase: cmk (F7X37_00010).
dCTP <=> dUTP. dCTP + H2O <=> dUTP + Ammonia (R02325, EC 3.5.4.13). Catalysed by dCTP deaminase: dcd (F7X37_00061).
dUDP <=> dUMP. ATP + dUMP <=> ADP + dUDP (R02098, EC 2.7.4.9). Catalysed by dTMP kinase: tmk.
L-Serine <=> 5,10-Methylenetetrahydromethanopterin. L-Serine + 5,6,7,8-Tetrahydromethanopterin <=> 5,10-Methylenetetrahydromethanopterin + Glycine + H2O (R09099, EC 2.1.2.1). Catalysed by glycine hydroxymethyltransferase: glyA.
Heme <=> Heme O. Heme + H2O + trans,trans-Farnesyl diphosphate <=> Heme O + Diphosphate (R07411, EC 2.5.1.141). Catalysed by heme o synthase: cyoE (F7X37_00124).
alpha-D-Ribose 1-phosphate <=> D-Ribose 5-phosphate (R01057, EC 5.4.2.7). Catalysed by phosphopentomutase: deoB (F7X37_00070).
UMP <=> Uridine. UTP + Uridine <=> UDP + UMP (R00967). Catalysed by uridine kinase: udk.
UMP <=> Uridine. GTP + Uridine <=> GDP + UMP (R00968, EC 2.7.1.48). Catalysed by uridine kinase: udk.
UMP <=> Uridine. ITP + Uridine <=> IDP + UMP (R00970). Catalysed by uridine kinase: udk.
UMP <=> Uridine. dGTP + Uridine <=> dGDP + UMP (R01880). Catalysed by uridine kinase: udk.
UMP <=> Uridine. dTTP + Uridine <=> dTDP + UMP (R02097). Catalysed by uridine kinase: udk.
UMP <=> Uridine. dCTP + Uridine <=> dCDP + UMP (R02327). Catalysed by uridine kinase: udk.
UMP <=> Uridine. dUTP + Uridine <=> dUDP + UMP (R02332). Catalysed by uridine kinase: udk.
Thiamin diphosphate <=> Thiamin triphosphate. Thiamin diphosphate + ADP <=> Thiamin triphosphate + AMP (R11319, EC 2.7.4.3). Catalysed by adenylate kinase: adk.
Inositol 1-phosphate <=> myo-Inositol. Inositol 1-phosphate + H2O <=> myo-Inositol + Orthophosphate (R01185, EC 3.1.3.25). Catalysed by myo-inositol-1(or 4)-monophosphatase: suhB.
Links Ubiquinol and Ubiquinone. 2 Ubiquinol + Oxygen + 8 H+ <=> 2 Ubiquinone + 2 H2O + 8 H+ (R11335, EC 7.1.1.3). Catalysed by cytochrome o ubiquinol oxidase subunit II: cyoA (F7X37_00120); cytochrome o ubiquinol oxidase subunit I: cyoB (F7X37_00121).
meso-2,6-Diaminoheptanedioate <=> UDP-N-acetylmuramoyl-L-alanyl-gamma-D-glutamyl-meso-2,6-diaminopimelate. ATP + UDP-N-acetylmuramoyl-L-alanyl-D-glutamate + meso-2,6-Diaminoheptanedioate <=> ADP + Orthophosphate + UDP-N-acetylmuramoyl-L-alanyl-gamma-D-glutamyl-meso-2,6-diaminopimelate (R02788, EC 6.3.2.13). Catalysed by UDP-N-acetylmuramoyl-L-alanyl-D-glutamate--2,6-diaminopimelate ligase: murE (F7X37_00293).
UDP-N-acetylmuramoyl-L-alanyl-gamma-D-glutamyl-meso-2,6-diaminopimelate <=> UDP-N-acetylmuramoyl-L-alanyl-D-glutamyl-6-carboxy-L-lysyl-D-alanyl-D-alanine. ATP + UDP-N-acetylmuramoyl-L-alanyl-gamma-D-glutamyl-meso-2,6-diaminopimelate + D-Alanyl-D-alanine <=> ADP + Orthophosphate + UDP-N-acetylmuramoyl-L-alanyl-D-glutamyl-6-carboxy-L-lysyl-D-alanyl-D-alanine (R04617, EC 6.3.2.10). Catalysed by UDP-N-acetylmuramoyl-tripeptide--D-alanyl-D-alanine ligase: murF (F7X37_00294).
UDP-N-acetylmuramoyl-L-alanyl-D-glutamyl-6-carboxy-L-lysyl-D-alanyl-D-alanine <=> Undecaprenyl-diphospho-N-acetylmuramoyl-L-alanyl-D-glutamyl-meso-2,6-diaminopimeloyl-D-alanyl-D-alanine. UDP-N-acetylmuramoyl-L-alanyl-D-glutamyl-6-carboxy-L-lysyl-D-alanyl-D-alanine + di-trans,poly-cis-Undecaprenyl phosphate <=> UMP + Undecaprenyl-diphospho-N-acetylmuramoyl-L-alanyl-D-glutamyl-meso-2,6-diaminopimeloyl-D-alanyl-D-alanine (R05630, EC 2.7.8.13). Catalysed by phospho-N-acetylmuramoyl-pentapeptide-transferase: mraY (F7X37_00295).
Undecaprenyl-diphospho-N-acetylmuramoyl-L-alanyl-D-glutamyl-meso-2,6-diaminopimeloyl-D-alanyl-D-alanine <=> Undecaprenyl-diphospho-N-acetylmuramoyl-(N-acetylglucosamine)-L-alanyl-D-glutamyl-meso-2,6-diaminopimeloyl-D-alanyl-D-alanine. Undecaprenyl-diphospho-N-acetylmuramoyl-L-alanyl-D-glutamyl-meso-2,6-diaminopimeloyl-D-alanyl-D-alanine + UDP-N-acetyl-alpha-D-glucosamine <=> Undecaprenyl-diphospho-N-acetylmuramoyl-(N-acetylglucosamine)-L-alanyl-D-glutamyl-meso-2,6-diaminopimeloyl-D-alanyl-D-alanine + UDP (R05032, EC 2.4.1.227). Catalysed by UDP-N-acetylglucosamine--N-acetylmuramyl-(pentapeptide) pyrophosphoryl-undecaprenol N-acetylglucosamine transferase: murG (F7X37_00297).
Nicotinate D-ribonucleoside <=> Nicotinate. Nicotinate D-ribonucleoside + Orthophosphate <=> Nicotinate + alpha-D-Ribose 1-phosphate + H+ (R02295, EC 2.4.2.1). Catalysed by purine-nucleoside phosphorylase: deoD.
NAD+ <=> NADP+. ATP + NAD+ <=> ADP + NADP+ (R00104, EC 2.7.1.23). Catalysed by NAD+ kinase: nadK (F7X37_00220).
dGDP <=> dGTP. dGTP + Pyruvate <=> dGDP + Phosphoenolpyruvate (R01858, EC 2.7.1.40). Catalysed by pyruvate kinase: pykF.
dGDP <=> dGMP. ATP + dGMP <=> ADP + dGDP (R02090, EC 2.7.4.8). Catalysed by guanylate kinase: gmk.
dCDP <=> dCMP. ATP + dCMP <=> ADP + dCDP (R01665, EC 2.7.4.25). Catalysed by CMP/dCMP kinase: cmk.
7,8-Diaminononanoate <=> 8-Amino-7-(carboxyamino)nonanoate. 7,8-Diaminononanoate + CO2 <=> 8-Amino-7-(carboxyamino)nonanoate (R12933, EC 6.3.3.3). Catalysed by dethiobiotin synthetase: bioD1.
Biotin <=> Biotinyl-5'-AMP. ATP + Biotin <=> Diphosphate + Biotinyl-5'-AMP (R01074, EC 6.3.4.15). Catalysed by BirA family transcriptional regulator, biotin operon repressor / biotin---[acetyl-CoA-carboxylase] ligase: birA (F7X37_00216).
Biotinyl-5'-AMP <=> Holo-[carboxylase]. Biotinyl-5'-AMP + Apo-[carboxylase] <=> AMP + Holo-[carboxylase] (R05145, EC 6.3.4.15). Catalysed by BirA family transcriptional regulator, biotin operon repressor / biotin---[acetyl-CoA-carboxylase] ligase: birA.
Tetrahydrobiopterin <=> 7,8-Dihydrobiopterin. Tetrahydrobiopterin + NADP+ <=> 7,8-Dihydrobiopterin + NADPH + H+ (R11765, EC 1.5.1.3). Catalysed by dihydrofolate reductase: F7X37_00356.
Reduced FMN <=> Prenylated FMNH2. Dimethylallyl phosphate + Reduced FMN <=> Prenylated FMNH2 + Orthophosphate (R11225, EC 2.5.1.129). Catalysed by flavin prenyltransferase: ubiX.
Propanoate <=> Propanoyl phosphate. ATP + Propanoate <=> ADP + Propanoyl phosphate (R01353, EC 2.7.2.1). Catalysed by acetate kinase: ackA.
D-Tagatose 6-phosphate <=> D-Tagatose 1,6-bisphosphate. D-Tagatose 6-phosphate + ATP <=> D-Tagatose 1,6-bisphosphate + ADP (R03236, EC 2.7.1.11). Catalysed by 6-phosphofructokinase 1: pfkA.
D-Tagatose 6-phosphate <=> D-Tagatose 1,6-bisphosphate. CTP + D-Tagatose 6-phosphate <=> CDP + D-Tagatose 1,6-bisphosphate (R03237, EC 2.7.1.11). Catalysed by 6-phosphofructokinase 1: pfkA.
D-Tagatose 6-phosphate <=> D-Tagatose 1,6-bisphosphate. UTP + D-Tagatose 6-phosphate <=> UDP + D-Tagatose 1,6-bisphosphate (R03238, EC 2.7.1.11). Catalysed by 6-phosphofructokinase 1: pfkA.
D-Tagatose 6-phosphate <=> D-Tagatose 1,6-bisphosphate. ITP + D-Tagatose 6-phosphate <=> IDP + D-Tagatose 1,6-bisphosphate (R03239, EC 2.7.1.11). Catalysed by 6-phosphofructokinase 1: pfkA.
myo-Inositol 4-phosphate <=> myo-Inositol. myo-Inositol 4-phosphate + H2O <=> myo-Inositol + Orthophosphate (R01186, EC 3.1.3.25). Catalysed by myo-inositol-1(or 4)-monophosphatase: suhB.
3'-Phosphoadenylyl sulfate <=> Adenylyl sulfate. 3'-Phosphoadenylyl sulfate + H2O <=> Adenylyl sulfate + Orthophosphate (R00508, EC 3.1.3.7). Catalysed by 3'(2'), 5'-bisphosphate nucleotidase: cysQ (F7X37_00078).
D-Glucose 6-phosphate <=> D-Fructose 6-phosphate (R00771, EC 5.3.1.9). Catalysed by glucose-6-phosphate isomerase: pgi.
Cys-Gly <=> Glycine + L-Cysteine. Cys-Gly + H2O <=> L-Cysteine + Glycine (R00899, EC 3.4.11.1). Catalysed by leucyl aminopeptidase: pepA (F7X37_00150).
Glutathione <=> R-S-Glutathione. RX + Glutathione <=> Halide + R-S-Glutathione (R03522, EC 2.5.1.18). Catalysed by glutathione S-transferase: gstB (F7X37_00143).
R-S-Cysteinylglycine <=> S-Substituted L-cysteine. R-S-Cysteinylglycine + H2O <=> S-Substituted L-cysteine + Glycine (R04951, EC 3.4.11.1). Catalysed by leucyl aminopeptidase: pepA.
(R)-S-Lactoylglutathione <=> (R)-Lactate. (R)-S-Lactoylglutathione + H2O <=> Glutathione + (R)-Lactate (R01736, EC 3.1.2.6). Catalysed by hydroxyacylglutathione hydrolase: gloB (F7X37_00398).
Nicotinamide-beta-riboside <=> Nicotinamide. Nicotinamide-beta-riboside + Orthophosphate <=> Nicotinamide + alpha-D-Ribose 1-phosphate (R02294, EC 2.4.2.1). Catalysed by purine-nucleoside phosphorylase: deoD.
Deoxyuridine <=> Uracil. Deoxyuridine + Orthophosphate <=> Uracil + 2-Deoxy-D-ribose 1-phosphate (R02484, EC 2.4.2.1). Catalysed by purine-nucleoside phosphorylase: deoD.
beta-D-Fructose 6-phosphate <=> alpha-D-Glucose 6-phosphate. alpha-D-Glucose 6-phosphate <=> beta-D-Fructose 6-phosphate (R02740, EC 5.3.1.9). Catalysed by glucose-6-phosphate isomerase: pgi.
2-Deoxy-D-ribose 1-phosphate <=> 2-Deoxy-D-ribose 5-phosphate (R02749, EC 5.4.2.7). Catalysed by phosphopentomutase: deoB.
3-Oxoacyl-[acyl-carrier protein] <=> (3R)-3-Hydroxyacyl-[acyl-carrier protein]. (3R)-3-Hydroxyacyl-[acyl-carrier protein] + NADP+ <=> 3-Oxoacyl-[acyl-carrier protein] + NADPH + H+ (R02767, EC 1.1.1.100). Catalysed by 3-oxoacyl-[acyl-carrier protein] reductase: fabG.
(3R)-3-Hydroxyacyl-[acyl-carrier protein] <=> trans-2,3-Dehydroacyl-[acyl-carrier protein]. (3R)-3-Hydroxyacyl-[acyl-carrier protein] <=> trans-2,3-Dehydroacyl-[acyl-carrier protein] + H2O (R10208, EC 4.2.1.59). Catalysed by 3-hydroxyacyl-[acyl-carrier protein] dehydratase / trans-2-decenoyl-[acyl-carrier protein] isomerase: fabA; 3-hydroxyacyl-[acyl-carrier-protein] dehydratase: fabZ.
UDP-N-acetylmuramoyl-L-alanine <=> UDP-N-acetylmuramoyl-L-alanyl-D-glutamate. ATP + UDP-N-acetylmuramoyl-L-alanine + D-Glutamate <=> ADP + Orthophosphate + UDP-N-acetylmuramoyl-L-alanyl-D-glutamate (R02783, EC 6.3.2.9). Catalysed by UDP-N-acetylmuramoylalanine--D-glutamate ligase: murD (F7X37_00296).
UDP-N-acetylmuramoyl-L-alanyl-gamma-D-glutamyl-L-lysine <=> UDPMurNAc(oyl-L-Ala-D-gamma-Glu-L-Lys-D-Ala-D-Ala). ATP + UDP-N-acetylmuramoyl-L-alanyl-gamma-D-glutamyl-L-lysine + D-Alanyl-D-alanine <=> ADP + Orthophosphate + UDPMurNAc(oyl-L-Ala-D-gamma-Glu-L-Lys-D-Ala-D-Ala) (R04573, EC 6.3.2.10). Catalysed by UDP-N-acetylmuramoyl-tripeptide--D-alanyl-D-alanine ligase: murF.
UDPMurNAc(oyl-L-Ala-D-gamma-Glu-L-Lys-D-Ala-D-Ala) <=> MurAc(oyl-L-Ala-D-gamma-Glu-L-Lys-D-Ala-D-Ala)-diphospho-undecaprenol. UDPMurNAc(oyl-L-Ala-D-gamma-Glu-L-Lys-D-Ala-D-Ala) + di-trans,poly-cis-Undecaprenyl phosphate <=> UMP + MurAc(oyl-L-Ala-D-gamma-Glu-L-Lys-D-Ala-D-Ala)-diphospho-undecaprenol (R05629, EC 2.7.8.13). Catalysed by phospho-N-acetylmuramoyl-pentapeptide-transferase: mraY.
MurAc(oyl-L-Ala-D-gamma-Glu-L-Lys-D-Ala-D-Ala)-diphospho-undecaprenol <=> Undecaprenyl-diphospho-N-acetylmuramoyl-(N-acetylglucosamine)-L-alanyl-gamma-D-glutamyl-L-lysyl-D-alanyl-D-alanine. MurAc(oyl-L-Ala-D-gamma-Glu-L-Lys-D-Ala-D-Ala)-diphospho-undecaprenol + UDP-N-acetyl-alpha-D-glucosamine <=> Undecaprenyl-diphospho-N-acetylmuramoyl-(N-acetylglucosamine)-L-alanyl-gamma-D-glutamyl-L-lysyl-D-alanyl-D-alanine + UDP (R05662, EC 2.4.1.227). Catalysed by UDP-N-acetylglucosamine--N-acetylmuramyl-(pentapeptide) pyrophosphoryl-undecaprenol N-acetylglucosamine transferase: murG.
UDP-N-acetylmuramoyl-L-alanine <=> UDP-N-acetylmuramate. ATP + UDP-N-acetylmuramate + L-Alanine <=> ADP + Orthophosphate + UDP-N-acetylmuramoyl-L-alanine (R03193, EC 6.3.2.8). Catalysed by UDP-N-acetylmuramate--alanine ligase: murC (F7X37_00298).
Glutaminyl-tRNA <=> L-Glutamine. ATP + L-Glutamine + tRNA(Gln) <=> AMP + Diphosphate + Glutaminyl-tRNA (R03652, EC 6.1.1.18). Catalysed by glutaminyl-tRNA synthetase: glnS (F7X37_00195).
L-Selenomethionine <=> Selenomethionyl-tRNA(Met). ATP + L-Selenomethionine + tRNA(Met) <=> AMP + Diphosphate + Selenomethionyl-tRNA(Met) (R04773, EC 6.1.1.10). Catalysed by methionyl-tRNA synthetase: metG (F7X37_00059).
(S)-2-Aminobutanoate <=> gamma-L-Glutamyl-L-2-aminobutyrate. ATP + L-Glutamate + (S)-2-Aminobutanoate <=> ADP + Orthophosphate + gamma-L-Glutamyl-L-2-aminobutyrate (R10993, EC 6.3.2.2). Catalysed by glutamate---cysteine ligase: gshA.
gamma-L-Glutamyl-L-2-aminobutyrate <=> Ophthalmate. ATP + gamma-L-Glutamyl-L-2-aminobutyrate + Glycine <=> ADP + Orthophosphate + Ophthalmate (R10994, EC 6.3.2.3). Catalysed by glutathione synthase: gshB.
Acyl-[acyl-carrier protein] + Malonyl-[acyl-carrier protein] <=> 3-Oxoacyl-[acyl-carrier protein] + CO2 + Acyl-carrier protein (R02768, EC 2.3.1.41). Catalysed by 3-oxoacyl-[acyl-carrier-protein] synthase I: fabB.

Other genes on the map:
atpB (F7X37_00462): F-type H+-transporting ATPase subunit a [K02108]
atpF (F7X37_00464): F-type H+-transporting ATPase subunit b [K02109]
atpE (F7X37_00463): F-type H+-transporting ATPase subunit c [K02110]
atpA (F7X37_00466): ATP synthase subunit alpha [K02111; EC 7.1.2.2, 7.2.2.1]
atpD (F7X37_00468): ATP synthase subunit beta [K02112; EC 7.1.2.2, 7.2.2.1]
atpH (F7X37_00465): F-type H+-transporting ATPase subunit delta [K02113]
atpC (F7X37_00469): F-type H+-transporting ATPase subunit epsilon [K02114]
atpG (F7X37_00467): F-type H+-transporting ATPase subunit gamma [K02115]
cyoC (F7X37_00122): cytochrome o ubiquinol oxidase subunit III [K02299]
cyoD (F7X37_00123): cytochrome o ubiquinol oxidase subunit IV [K02300]
mrcB (F7X37_00269): Penicillin-binding protein 1B [K05365; EC 2.4.99.28, 3.4.16.4]

Modules complete in this genome:
Shikimate pathway, phosphoenolpyruvate + erythrose-4P => chorismate (M00022)
NADH:quinone oxidoreductase, prokaryotes (M00144)
Glycolysis, core module involving three-carbon compounds (M00002)
PRPP biosynthesis, ribose-5P => PRPP (M00005)
Pentose phosphate pathway, oxidative phase, glucose-6P => ribulose-5P (M00006)
Glutathione biosynthesis, glutamate => glutathione (M00118)
Cytochrome o ubiquinol oxidase (M00417)
F-type ATPase, prokaryotes and chloroplasts (M00157)
Phosphate acetyltransferase-acetate kinase pathway, acetyl-CoA => acetate (M00579)
Fatty acid biosynthesis, elongation (M00083)
Phosphatidylethanolamine (PE) biosynthesis, PA => PS => PE (M00093)
UDP-GlcNAc biosynthesis, prokaryotes, Fru-6P => UDP-GlcNAc (M00909)
UDP-MurNAc biosynthesis, Fru-6P => UDP-MurNAc (M00995)

Related pathways:
Glycolysis / Gluconeogenesis; Citrate cycle (TCA cycle); Pentose phosphate pathway; Fructose and mannose metabolism; Fatty acid biosynthesis; Oxidative phosphorylation; Purine metabolism; Pyrimidine metabolism; Alanine, aspartate and glutamate metabolism; Glycine, serine and threonine metabolism; Cysteine and methionine metabolism; Valine, leucine and isoleucine degradation; Lysine biosynthesis; Phenylalanine, tyrosine and tryptophan biosynthesis; Taurine and hypotaurine metabolism; Selenocompound metabolism; D-Amino acid metabolism; Glutathione metabolism; Starch and sucrose metabolism; Amino sugar and nucleotide sugar metabolism; Lipopolysaccharide biosynthesis; Peptidoglycan biosynthesis; Teichoic acid biosynthesis; Inositol phosphate metabolism; Glycerophospholipid metabolism; Pyruvate metabolism; Glyoxylate and dicarboxylate metabolism; Propanoate metabolism; One carbon pool by folate; Methane metabolism; Carbon fixation by Calvin cycle; Other carbon fixation pathways; Thiamine metabolism; Riboflavin metabolism; Nicotinate and nicotinamide metabolism; Pantothenate and CoA biosynthesis; Biotin metabolism; Lipoic acid metabolism; Folate biosynthesis; Porphyrin metabolism; Terpenoid backbone biosynthesis
